Transport, periplasmatic in Escherichia coli O26 H11 str CVM10021 (part 4 of 6)
Subsystem of AGORA2 Escherichia coli O26 H11 str CVM10021, a genome-scale metabolic model of Escherichia coli O26 H11 str CVM10021, version 2.01. It holds 1135 reactions.

566. Glycyl-L-aspartate diffusion extracellular to periplasm (GLYASPtex)
   Glycyl-L-aspartate [extracellular space] <-> Glycyl-L-aspartate [periplasm]

567. Glycyl-L-aspartate transport via ABC system, periplasmatic (GLYASPabcpp)
   ATP [cytosol] + Glycyl-L-aspartate [periplasm] + H2O [cytosol] -> ADP [cytosol] + Glycyl-L-aspartate [cytosol] + H+ [cytosol] + phosphate [cytosol]

568. glycine betaine diffusion extracellular to periplasm (GLYBtex)
   glycine betaine [extracellular space] <-> glycine betaine [periplasm]

569. Glycine betaine transport via ABC system, periplasmatic (GLYBabcpp)
   ATP [cytosol] + glycine betaine [periplasm] + H2O [cytosol] -> ADP [cytosol] + glycine betaine [cytosol] + H+ [cytosol] + phosphate [cytosol]

570. Glycine betaine transport via proton symport, reversible, periplasmatic (GLYBt2rpp)
   glycine betaine [periplasm] + H+ [periplasm] <-> glycine betaine [cytosol] + H+ [cytosol]

571. Glycerol 3-phosphate diffusion extracellular to periplasm (GLYC3Ptex)
   Glycerol 3-phosphate [extracellular space] <-> Glycerol 3-phosphate [periplasm]

572. sn-Glycerol 3-phosphate transport via ABC system, periplasmatic (GLYC3Pabcpp), EC 3.6.3.20
   ATP [cytosol] + Glycerol 3-phosphate [periplasm] + H2O [cytosol] -> ADP [cytosol] + Glycerol 3-phosphate [cytosol] + H+ [cytosol] + phosphate [cytosol]

573. glycerol-3-phosphate transport in via proton symport irreversible, periplasmatic (GLYC3Ptipp)
   Glycerol 3-phosphate [periplasm] + H+ [periplasm] -> Glycerol 3-phosphate [cytosol] + H+ [cytosol]

574. Gly-Cys diffusion extracellular to periplasm (GLYCYStex)
   Gly-Cys [extracellular space] <-> Gly-Cys [periplasm]

575. Gly-Cys ABC transporter, periplasmatic (GLYCYSabcpp)
   ATP [cytosol] + Gly-Cys [periplasm] + H2O [cytosol] -> ADP [cytosol] + Gly-Cys [cytosol] + H+ [cytosol] + phosphate [cytosol]

576. Glycerol diffusion extracellular to periplasm (GLYCtex)
   Glycerol [extracellular space] <-> Glycerol [periplasm]

577. Glycerol Transport via Channel, periplasmatic (GLYCtpp)
   Glycerol [cytosol] <-> Glycerol [periplasm]

578. Glycyl-L-glutamine diffusion extracellular to periplasm (GLYGLNtex)
   Glycyl-L-glutamine [extracellular space] <-> Glycyl-L-glutamine [periplasm]

579. Glycyl-L-glutamine transport via ABC system, periplasmatic (GLYGLNabcpp)
   ATP [cytosol] + Glycyl-L-glutamine [periplasm] + H2O [cytosol] -> ADP [cytosol] + Glycyl-L-glutamine [cytosol] + H+ [cytosol] + phosphate [cytosol]

580. Glycyl-L-glutamate diffusion extracellular to periplasm (GLYGLUtex)
   Glycyl-L-glutamate [extracellular space] <-> Glycyl-L-glutamate [periplasm]

581. Glycyl-L-glutamate transport via ABC system, periplasmatic (GLYGLUabcpp)
   ATP [cytosol] + Glycyl-L-glutamate [periplasm] + H2O [cytosol] -> ADP [cytosol] + Glycyl-L-glutamate [cytosol] + H+ [cytosol] + phosphate [cytosol]

582. Glycylleucine diffusion extracellular to periplasm (GLYLEUtex)
   Glycylleucine [extracellular space] <-> Glycylleucine [periplasm]

583. Transport of Glycylleucine by the Apical Pept1 Amino Acid Transporters, periplasmatic (GLYLEUPEPT1tcpp)
   Glycylleucine [periplasm] + H+ [periplasm] -> Glycylleucine [cytosol] + H+ [cytosol]

584. Glycyl-L-methionine diffusion extracellular to periplasm (GLYMETtex)
   Glycyl-L-methionine [extracellular space] <-> Glycyl-L-methionine [periplasm]

585. Glycyl-L-methionine transport via ABC system, periplasmatic (GLYMETabcpp)
   ATP [cytosol] + Glycyl-L-methionine [periplasm] + H2O [cytosol] -> ADP [cytosol] + Glycyl-L-methionine [cytosol] + H+ [cytosol] + phosphate [cytosol]

586. Glycylphenylalanine diffusion extracellular to periplasm (GLYPHEtex)
   Glycylphenylalanine [extracellular space] <-> Glycylphenylalanine [periplasm]

587. Glycyl-L-phenylalanine transport via ABC system, periplasmatic (GLYPHEabcpp)
   ATP [cytosol] + Glycylphenylalanine [periplasm] + H2O [cytosol] -> ADP [cytosol] + Glycylphenylalanine [cytosol] + H+ [cytosol] + phosphate [cytosol]

588. Glycylproline diffusion extracellular to periplasm (GLYPROtex)
   Glycylproline [extracellular space] <-> Glycylproline [periplasm]

589. Glycyl-L-proline transport via ABC system, periplasmatic (GLYPROabcpp)
   ATP [cytosol] + Glycylproline [periplasm] + H2O [cytosol] -> ADP [cytosol] + Glycylproline [cytosol] + H+ [cytosol] + phosphate [cytosol]

590. Glycyl-L-tyrosine diffusion extracellular to periplasm (GLYTYRtex)
   Glycyl-L-tyrosine [extracellular space] <-> Glycyl-L-tyrosine [periplasm]

591. Glycyl-L-tyrosine transport via ABC system, periplasmatic (GLYTYRabcpp)
   ATP [cytosol] + Glycyl-L-tyrosine [periplasm] + H2O [cytosol] -> ADP [cytosol] + Glycyl-L-tyrosine [cytosol] + H+ [cytosol] + phosphate [cytosol]

592. Glycine diffusion extracellular to periplasm (GLYtex)
   Glycine [extracellular space] <-> Glycine [periplasm]

593. Glycine Reversible Transport via Proton Symport, periplasmatic (GLYt2rpp)
   Glycine [periplasm] + H+ [periplasm] <-> Glycine [cytosol] + H+ [cytosol]

594. Gemfibrozil 1-O-Beta-Glucuronide diffusion extracellular to periplasm (GMFL_GLCtex)
   Gemfibrozil 1-O-Beta-Glucuronide [extracellular space] <-> Gemfibrozil 1-O-Beta-Glucuronide [periplasm]

595. Glucuronate transport in via proton symport Gemfibrozil 1-O-Beta-Glucuronide, periplasmatic (GMFL_GLCt2pp)
   Gemfibrozil 1-O-Beta-Glucuronide [periplasm] + H+ [periplasm] -> Gemfibrozil 1-O-Beta-Glucuronide [cytosol] + H+ [cytosol]

596. M3 Glucuronide diffusion extracellular to periplasm (GMFL_MIII_GLCtex)
   M3 Glucuronide [extracellular space] <-> M3 Glucuronide [periplasm]

597. Glucuronate transport in via proton symport M3 Glucuronide, periplasmatic (GMFL_MIII_GLCt2pp)
   M3 Glucuronide [periplasm] + H+ [periplasm] -> M3 Glucuronide [cytosol] + H+ [cytosol]

598. beta-glucuronidase reaction product export Gemfibrozil M3 (Benzoic Acid Metabolite), periplasmatic (GMFL_MIIItepp)
   Gemfibrozil M3 (Benzoic Acid Metabolite) [cytosol] -> Gemfibrozil M3 (Benzoic Acid Metabolite) [periplasm]

599. Gemfibrozil M3 (Benzoic Acid Metabolite) diffusion extracellular to periplasm (GMFL_MIIItex)
   Gemfibrozil M3 (Benzoic Acid Metabolite) [extracellular space] <-> Gemfibrozil M3 (Benzoic Acid Metabolite) [periplasm]

600. M2 Glucuronide diffusion extracellular to periplasm (GMFL_MII_GLCtex)
   M2 Glucuronide [extracellular space] <-> M2 Glucuronide [periplasm]

601. Glucuronate transport in via proton symport M2 Glucuronide, periplasmatic (GMFL_MII_GLCt2pp)
   M2 Glucuronide [periplasm] + H+ [periplasm] -> M2 Glucuronide [cytosol] + H+ [cytosol]

602. beta-glucuronidase reaction product export Gemfibrozil M2 (Benzyl Alcohol Metabolite), periplasmatic (GMFL_MIItepp)
   Gemfibrozil M2 (Benzyl Alcohol Metabolite) [cytosol] -> Gemfibrozil M2 (Benzyl Alcohol Metabolite) [periplasm]

603. Gemfibrozil M2 (Benzyl Alcohol Metabolite) diffusion extracellular to periplasm (GMFL_MIItex)
   Gemfibrozil M2 (Benzyl Alcohol Metabolite) [extracellular space] <-> Gemfibrozil M2 (Benzyl Alcohol Metabolite) [periplasm]

604. M1 Glucuronide diffusion extracellular to periplasm (GMFL_MI_GLCtex)
   M1 Glucuronide [extracellular space] <-> M1 Glucuronide [periplasm]

605. Glucuronate transport in via proton symport M1 Glucuronide, periplasmatic (GMFL_MI_GLCt2pp)
   M1 Glucuronide [periplasm] + H+ [periplasm] -> M1 Glucuronide [cytosol] + H+ [cytosol]

606. beta-glucuronidase reaction product export Gemfibrozil M1 (4-Ring Hydroxylated Metabolite), periplasmatic (GMFL_MItepp)
   Gemfibrozil M1 (4-Ring Hydroxylated Metabolite) [cytosol] -> Gemfibrozil M1 (4-Ring Hydroxylated Metabolite) [periplasm]

607. Gemfibrozil M1 (4-Ring Hydroxylated Metabolite) diffusion extracellular to periplasm (GMFL_MItex)
   Gemfibrozil M1 (4-Ring Hydroxylated Metabolite) [extracellular space] <-> Gemfibrozil M1 (4-Ring Hydroxylated Metabolite) [periplasm]

608. beta-glucuronidase reaction product export Gemfibrozil, periplasmatic (GMFLtepp)
   Gemfibrozil [cytosol] -> Gemfibrozil [periplasm]

609. Gemfibrozil diffusion extracellular to periplasm (GMFLtex)
   Gemfibrozil [extracellular space] <-> Gemfibrozil [periplasm]

610. Guanosine diffusion extracellular to periplasm (GSNtex)
   Guanosine [extracellular space] <-> Guanosine [periplasm]

611. Guanosine Transport in via Proton Symport Reversible, periplasmatic (GSNt2rpp)
   Guanosine [periplasm] + H+ [periplasm] <-> Guanosine [cytosol] + H+ [cytosol]

612. glucuronide-thiomethyl-acetaminophen conjugate diffusion extracellular to periplasm (GTACMPtex)
   glucuronide-thiomethyl-acetaminophen conjugate [extracellular space] <-> glucuronide-thiomethyl-acetaminophen conjugate [periplasm]

613. Glucuronate transport in via proton symport glucuronide-thiomethyl-acetaminophen conjugate, periplasmatic (GTACMPt2pp)
   glucuronide-thiomethyl-acetaminophen conjugate [periplasm] + H+ [periplasm] -> glucuronide-thiomethyl-acetaminophen conjugate [cytosol] + H+ [cytosol]

614. Water diffusion extracellular to periplasm (H2Otex)
   H2O [extracellular space] <-> H2O [periplasm]

615. H2O Transport via Diffusion, periplasmatic (H2Otpp)
   H2O [periplasm] <-> H2O [cytosol]

616. hydrogen transport, periplasmatic (H2tdpp)
   Hydrogen [cytosol] <-> Hydrogen [periplasm]

617. Hydrogen diffusion extracellular to periplasm (H2tex)
   Hydrogen [extracellular space] <-> Hydrogen [periplasm]

618. Hexadecanoate (n-C16:0) diffusion extracellular to periplasm (HDCAtex)
   Hexadecanoate (n-C16:0) [extracellular space] <-> Hexadecanoate (n-C16:0) [periplasm]

619. Hexadecanoate transport via proton symport, periplasmatic (HDCAt2pp)
   H+ [periplasm] + Hexadecanoate (n-C16:0) [periplasm] -> H+ [cytosol] + Hexadecanoate (n-C16:0) [cytosol]

620. hexanesulfonate diffusion extracellular to periplasm (HEXStex)
   hexanesulfonate [extracellular space] <-> hexanesulfonate [periplasm]

621. hexanesulfonate transport via ABC system, periplasmatic (HEXSabcpp)
   ATP [cytosol] + H2O [cytosol] + hexanesulfonate [periplasm] -> ADP [cytosol] + H+ [cytosol] + hexanesulfonate [cytosol] + phosphate [cytosol]

622. Mercury (Hg+2) ABC transporter, periplasmatic (HG2abcpp)
   ATP [cytosol] + H2O [cytosol] + Hg2+ [cytosol] -> ADP [cytosol] + H+ [cytosol] + Hg2+ [periplasm] + phosphate [cytosol]

623. Hg2+ diffusion extracellular to periplasm (HG2tex)
   Hg2+ [extracellular space] <-> Hg2+ [periplasm]

624. L-histidine diffusion extracellular to periplasm (HIS_Ltex)
   L-histidine [extracellular space] <-> L-histidine [periplasm]

625. Transport of L-Histidine by Y+ Transporter, periplasmatic (HISCAT1pp)
   L-histidine [cytosol] <-> L-histidine [periplasm]

626. L-histidine transport via ABC system, periplasmatic (HISabcpp), EC 3.6.3.21
   ATP [cytosol] + H2O [cytosol] + L-histidine [periplasm] -> ADP [cytosol] + H+ [cytosol] + L-histidine [cytosol] + phosphate [cytosol]

627. L histidine transport in via proton symport, periplasmatic (HISt2pp)
   H+ [periplasm] + L-histidine [periplasm] -> H+ [cytosol] + L-histidine [cytosol]

628. Hesperetin 3,7-Diglucuronide diffusion extracellular to periplasm (HST_37_DIGLCtex)
   Hesperetin 3,7-Diglucuronide [extracellular space] <-> Hesperetin 3,7-Diglucuronide [periplasm]

629. Glucuronate transport in via proton symport Hesperetin 3 7-Diglucuronide, periplasmatic (HST_37_DIGLCt2pp)
   H+ [periplasm] + Hesperetin 3,7-Diglucuronide [periplasm] -> H+ [cytosol] + Hesperetin 3,7-Diglucuronide [cytosol]

630. Hesperetin 3-O-Glucuronide 7-Sulfate diffusion extracellular to periplasm (HST_3GLC_7Stex)
   Hesperetin 3-O-Glucuronide 7-Sulfate [extracellular space] <-> Hesperetin 3-O-Glucuronide 7-Sulfate [periplasm]

631. Glucuronate transport in via proton symport Hesperetin 3-O-Glucuronide 7-Sulfate, periplasmatic (HST_3GLC_7St2pp)
   H+ [periplasm] + Hesperetin 3-O-Glucuronide 7-Sulfate [periplasm] -> H+ [cytosol] + Hesperetin 3-O-Glucuronide 7-Sulfate [cytosol]

632. Hesperetin 3-O-Glucuronide (Aglycone Of Hesperidin) diffusion extracellular to periplasm (HST_3_GLCtex)
   Hesperetin 3-O-Glucuronide (Aglycone Of Hesperidin) [extracellular space] <-> Hesperetin 3-O-Glucuronide (Aglycone Of Hesperidin) [periplasm]

633. Glucuronate transport in via proton symport Hesperetin 3-O-Glucuronide (Aglycone Of Hesperidin), periplasmatic (HST_3_GLCt2pp)
   H+ [periplasm] + Hesperetin 3-O-Glucuronide (Aglycone Of Hesperidin) [periplasm] -> H+ [cytosol] + Hesperetin 3-O-Glucuronide (Aglycone Of Hesperidin) [cytosol]

634. beta-glucuronidase reaction product export Hesperetin 3-O-Glucuronide (Aglycone Of Hesperidin), periplasmatic (HST_3_GLCtepp)
   Hesperetin 3-O-Glucuronide (Aglycone Of Hesperidin) [cytosol] -> Hesperetin 3-O-Glucuronide (Aglycone Of Hesperidin) [periplasm]

635. beta-glucuronidase reaction product export Hesperetin 3-O-Sulfate, periplasmatic (HST_3_Stepp)
   Hesperetin 3-O-Sulfate [cytosol] -> Hesperetin 3-O-Sulfate [periplasm]

636. Hesperetin 3-O-Sulfate diffusion extracellular to periplasm (HST_3_Stex)
   Hesperetin 3-O-Sulfate [extracellular space] <-> Hesperetin 3-O-Sulfate [periplasm]

637. Hesperetin 7-O-Glucuronide 3-Sulfate diffusion extracellular to periplasm (HST_7GLC_3Stex)
   Hesperetin 7-O-Glucuronide 3-Sulfate [extracellular space] <-> Hesperetin 7-O-Glucuronide 3-Sulfate [periplasm]

638. Glucuronate transport in via proton symport Hesperetin 7-O-Glucuronide 3-Sulfate, periplasmatic (HST_7GLC_3St2pp)
   H+ [periplasm] + Hesperetin 7-O-Glucuronide 3-Sulfate [periplasm] -> H+ [cytosol] + Hesperetin 7-O-Glucuronide 3-Sulfate [cytosol]

639. Hesperetin 7-O-Glucuronide (Aglycone Of Hesperidin) diffusion extracellular to periplasm (HST_7_GLCtex)
   Hesperetin 7-O-Glucuronide (Aglycone Of Hesperidin) [extracellular space] <-> Hesperetin 7-O-Glucuronide (Aglycone Of Hesperidin) [periplasm]

640. Glucuronate transport in via proton symport Hesperetin 7-O-Glucuronide (Aglycone Of Hesperidin), periplasmatic (HST_7_GLCt2pp)
   H+ [periplasm] + Hesperetin 7-O-Glucuronide (Aglycone Of Hesperidin) [periplasm] -> H+ [cytosol] + Hesperetin 7-O-Glucuronide (Aglycone Of Hesperidin) [cytosol]

641. beta-glucuronidase reaction product export Hesperetin 7-O-Glucuronide (Aglycone Of Hesperidin), periplasmatic (HST_7_GLCtepp)
   Hesperetin 7-O-Glucuronide (Aglycone Of Hesperidin) [cytosol] -> Hesperetin 7-O-Glucuronide (Aglycone Of Hesperidin) [periplasm]

642. beta-glucuronidase reaction product export Hesperetin 7-O-Sulfate, periplasmatic (HST_7_Stepp)
   Hesperetin 7-O-Sulfate [cytosol] -> Hesperetin 7-O-Sulfate [periplasm]

643. Hesperetin 7-O-Sulfate diffusion extracellular to periplasm (HST_7_Stex)
   Hesperetin 7-O-Sulfate [extracellular space] <-> Hesperetin 7-O-Sulfate [periplasm]

644. beta-glucuronidase reaction product export Hesperetin, periplasmatic (HSTtepp)
   Hesperetin [cytosol] -> Hesperetin [periplasm]

645. Hesperetin diffusion extracellular to periplasm (HSTtex)
   Hesperetin [extracellular space] <-> Hesperetin [periplasm]

646. Hypoxanthine diffusion extracellular to periplasm (HXANtex)
   Hypoxanthine [extracellular space] <-> Hypoxanthine [periplasm]

647. Hypoxanthine transport irreversible, periplasmatic (HYXNtipp)
   Hypoxanthine [periplasm] -> Hypoxanthine [cytosol]

648. proton diffusion extracellular to periplasm (Htex)
   H+ [extracellular space] <-> H+ [periplasm]

649. ibuprofen acyl glucuronide diffusion extracellular to periplasm (IBUPGLUCtex)
   ibuprofen acyl glucuronide [extracellular space] <-> ibuprofen acyl glucuronide [periplasm]

650. Glucuronate transport in via proton symport ibuprofen acyl glucuronide, periplasmatic (IBUPGLUCt2pp)
   H+ [periplasm] + ibuprofen acyl glucuronide [periplasm] -> H+ [cytosol] + ibuprofen acyl glucuronide [cytosol]

651. beta-glucuronidase reaction product export ibuprofen-S, periplasmatic (IBUP_Stepp)
   ibuprofen-S [cytosol] -> ibuprofen-S [periplasm]

652. ibuprofen-S diffusion extracellular to periplasm (IBUP_Stex)
   ibuprofen-S [extracellular space] <-> ibuprofen-S [periplasm]

653. L-Idonate diffusion extracellular to periplasm (IDON_Ltex)
   L-Idonate [extracellular space] <-> L-Idonate [periplasm]

654. L-idonate transport via proton symport, reversible, periplasmatic (IDONt2rpp), EC 3.6.3
   H+ [periplasm] + L-Idonate [periplasm] <-> H+ [cytosol] + L-Idonate [cytosol]

655. L-isoleucine diffusion extracellular to periplasm (ILE_Ltex)
   L-isoleucine [extracellular space] <-> L-isoleucine [periplasm]

656. L-isoleucine transport via ABC system, periplasmatic (ILEabcpp)
   ATP [cytosol] + H2O [cytosol] + L-isoleucine [periplasm] -> ADP [cytosol] + H+ [cytosol] + L-isoleucine [cytosol] + phosphate [cytosol]

657. L-isoleucine reversible transport via proton symport, periplasmatic (ILEt2rpp)
   H+ [periplasm] + L-isoleucine [periplasm] <-> H+ [cytosol] + L-isoleucine [cytosol]

658. Indomethacin Glucuronide diffusion extracellular to periplasm (IMN_GLCtex)
   Indomethacin Glucuronide [extracellular space] <-> Indomethacin Glucuronide [periplasm]

659. Glucuronate transport in via proton symport Indomethacin Glucuronide, periplasmatic (IMN_GLCt2pp)
   H+ [periplasm] + Indomethacin Glucuronide [periplasm] -> H+ [cytosol] + Indomethacin Glucuronide [cytosol]

660. beta-glucuronidase reaction product export Indomethacin, periplasmatic (IMNtepp)
   Indomethacin [cytosol] -> Indomethacin [periplasm]

661. Indomethacin diffusion extracellular to periplasm (IMNtex)
   Indomethacin [extracellular space] <-> Indomethacin [periplasm]

662. indole-3-acetate diffusion extracellular to periplasm (IND3ACtex)
   indole-3-acetate [extracellular space] <-> indole-3-acetate [periplasm]

663. Indole-3-acetate transport in via proton symport reversible, periplasmatic (IND3ACt2rpp)
   H+ [periplasm] + indole-3-acetate [periplasm] <-> H+ [cytosol] + indole-3-acetate [cytosol]

664. Indole diffusion extracellular to periplasm (INDOLEtex)
   Indole [extracellular space] <-> Indole [periplasm]

665. Indole transport via proton symport, reversible, periplasmatic (INDOLEt2rpp)
   H+ [periplasm] + Indole [periplasm] <-> H+ [cytosol] + Indole [cytosol]

666. Inosine diffusion extracellular to periplasm (INStex)
   Inosine [extracellular space] <-> Inosine [periplasm]

667. Inosine Transport in via Proton Symport, Reversible, periplasmatic (INSt2pp)
   H+ [periplasm] + Inosine [periplasm] <-> H+ [cytosol] + Inosine [cytosol]

668. Indanyl Glucuronide M1 diffusion extracellular to periplasm (INV_M1tex)
   Indanyl Glucuronide M1 [extracellular space] <-> Indanyl Glucuronide M1 [periplasm]

669. Glucuronate transport in via proton symport Indanyl Glucuronide M1, periplasmatic (INV_M1t2pp)
   H+ [periplasm] + Indanyl Glucuronide M1 [periplasm] -> H+ [cytosol] + Indanyl Glucuronide M1 [cytosol]

670. beta-glucuronidase reaction product export Indinavir, periplasmatic (INVtepp)
   Indinavir [cytosol] -> Indinavir [periplasm]

671. Indinavir diffusion extracellular to periplasm (INVtex)
   Indinavir [extracellular space] <-> Indinavir [periplasm]

672. Isethionic acid diffusion extracellular to periplasm (ISETACtex)
   Isethionic acid [extracellular space] <-> Isethionic acid [periplasm]

673. isethionate transport via ABC system, periplasmatic (ISETACabcpp)
   ATP [cytosol] + H2O [cytosol] + Isethionic acid [periplasm] -> ADP [cytosol] + H+ [cytosol] + Isethionic acid [cytosol] + phosphate [cytosol]

674. Isosorbide 5-Mononitrate 2-Beta-D-Glucuronide diffusion extracellular to periplasm (ISOSORBIDE_5MN_GLCtex)
   Isosorbide 5-Mononitrate 2-Beta-D-Glucuronide [extracellular space] <-> Isosorbide 5-Mononitrate 2-Beta-D-Glucuronide [periplasm]

675. Glucuronate transport in via proton symport Isosorbide 5-Mononitrate 2-Beta-D-Glucuronide, periplasmatic (ISOSORBIDE_5MN_GLCt2pp)
   H+ [periplasm] + Isosorbide 5-Mononitrate 2-Beta-D-Glucuronide [periplasm] -> H+ [cytosol] + Isosorbide 5-Mononitrate 2-Beta-D-Glucuronide [cytosol]

676. beta-glucuronidase reaction product export Isosorbide 5-Mononitrate, periplasmatic (ISOSORBIDE_5MNtepp)
   Isosorbide 5-Mononitrate [cytosol] -> Isosorbide 5-Mononitrate [periplasm]

677. Isosorbide 5-Mononitrate  diffusion extracellular to periplasm (ISOSORBIDE_5MNtex)
   Isosorbide 5-Mononitrate [extracellular space] <-> Isosorbide 5-Mononitrate [periplasm]

678. Ketoprofen Glucuronide diffusion extracellular to periplasm (KPROFEN_GLCtex)
   Ketoprofen Glucuronide [extracellular space] <-> Ketoprofen Glucuronide [periplasm]

679. Glucuronate transport in via proton symport Ketoprofen Glucuronide, periplasmatic (KPROFEN_GLCt2pp)
   H+ [periplasm] + Ketoprofen Glucuronide [periplasm] -> H+ [cytosol] + Ketoprofen Glucuronide [cytosol]

680. beta-glucuronidase reaction product export Ketoprofen (2-(3-Benzoylphenyl)Propionic Acid), periplasmatic (KPROFENtepp)
   Ketoprofen (2-(3-Benzoylphenyl)Propionic Acid) [cytosol] -> Ketoprofen (2-(3-Benzoylphenyl)Propionic Acid) [periplasm]

681. Ketoprofen (2-(3-Benzoylphenyl)Propionic Acid) diffusion extracellular to periplasm (KPROFENtex)
   Ketoprofen (2-(3-Benzoylphenyl)Propionic Acid) [extracellular space] <-> Ketoprofen (2-(3-Benzoylphenyl)Propionic Acid) [periplasm]

682. potassium diffusion extracellular to periplasm (Ktex)
   potassium [extracellular space] <-> potassium [periplasm]

683. potassium transport via uniport reversible (facilitated diffusion), periplasmatic (Kt1rpp)
   potassium [periplasm] <-> potassium [cytosol]

684. potassium proton antiporter irreversible, periplasmatic (Kt3pp)
   H+ [periplasm] + potassium [cytosol] -> H+ [cytosol] + potassium [periplasm]

685. Lactulose diffusion extracellular to periplasm (LACTLtex)
   Lactulose [extracellular space] <-> Lactulose [periplasm]

686. Lactulose transport via proton symport, periplasmatic (LACTLtpp)
   H+ [periplasm] + Lactulose [periplasm] <-> H+ [cytosol] + Lactulose [cytosol]

687. D-lactate diffusion extracellular to periplasm (LAC_Dtex)
   D-lactate [extracellular space] <-> D-lactate [periplasm]

688. D-Lactate Transport via Proton Symport, periplasmatic (D_LACt2pp)
   H+ [periplasm] + D-lactate [periplasm] <-> H+ [cytosol] + D-lactate [cytosol]

689. L-lactate diffusion extracellular to periplasm (LAC_Ltex)
   L-lactate [extracellular space] <-> L-lactate [periplasm]

690. L-Lactate Reversible Transport via Proton Symport, periplasmatic (L_LACt2rpp)
   H+ [periplasm] + L-lactate [periplasm] <-> H+ [cytosol] + L-lactate [cytosol]

691. Lactose diffusion extracellular to periplasm (LCTStex)
   Lactose [extracellular space] <-> Lactose [periplasm]

692. lactose transport via ABC system (import), periplasmatic (LCTSabcpp)
   ATP [cytosol] + H2O [cytosol] + Lactose [periplasm] -> ADP [cytosol] + H+ [cytosol] + Lactose [cytosol] + phosphate [cytosol]

693. Lactose transport via proton symport, periplasmatic (LCTStpp)
   H+ [periplasm] + Lactose [periplasm] <-> H+ [cytosol] + Lactose [cytosol]

694. L-cysteate(1-) diffusion extracellular to periplasm (LCYSTtex)
   L-cysteate(1-) [extracellular space] <-> L-cysteate(1-) [periplasm]

695. L-cysteate transport via ABC system, periplasmatic (LCYSTabcpp)
   L-cysteate(1-) [periplasm] + ATP [cytosol] + H2O [cytosol] -> L-cysteate(1-) [cytosol] + ADP [cytosol] + H+ [cytosol] + phosphate [cytosol]

696. L-leucine diffusion extracellular to periplasm (LEU_Ltex)
   L-leucine [extracellular space] <-> L-leucine [periplasm]

697. L-leucine transport via ABC system, periplasmatic (LEUabcpp)
   ATP [cytosol] + H2O [cytosol] + L-leucine [periplasm] -> ADP [cytosol] + H+ [cytosol] + L-leucine [cytosol] + phosphate [cytosol]

698. L-leucine reversible transport via proton symport, periplasmatic (LEUt2rpp)
   H+ [periplasm] + L-leucine [periplasm] <-> H+ [cytosol] + L-leucine [cytosol]

699. beta-glucuronidase reaction product export Losartan-E3174/ losartan-M6, periplasmatic (LST4EXPtepp)
   Losartan-E3174/ losartan-M6 [cytosol] -> Losartan-E3174/ losartan-M6 [periplasm]

700. Losartan-E3174/ losartan-M6 diffusion extracellular to periplasm (LST4EXPtex)
   Losartan-E3174/ losartan-M6 [extracellular space] <-> Losartan-E3174/ losartan-M6 [periplasm]

701. Losartan-N1-glucuronide diffusion extracellular to periplasm (LSTN1GLUCtex)
   Losartan-N1-glucuronide [extracellular space] <-> Losartan-N1-glucuronide [periplasm]

702. Glucuronate transport in via proton symport Losartan-N1-glucuronide, periplasmatic (LSTN1GLUCt2pp)
   H+ [periplasm] + Losartan-N1-glucuronide [periplasm] -> H+ [cytosol] + Losartan-N1-glucuronide [cytosol]

703. Losartan-M4 (glucuronide derivative) diffusion extracellular to periplasm (LSTNM4tex)
   Losartan-M4 (glucuronide derivative) [extracellular space] <-> Losartan-M4 (glucuronide derivative) [periplasm]

704. Glucuronate transport in via proton symport Losartan-M4 (glucuronide derivative), periplasmatic (LSTNM4t2pp)
   H+ [periplasm] + Losartan-M4 (glucuronide derivative) [periplasm] -> H+ [cytosol] + Losartan-M4 (glucuronide derivative) [cytosol]

705. Losartan-N2-glucuronide / Losartan-M7 diffusion extracellular to periplasm (LSTNM7tex)
   Losartan-N2-glucuronide / Losartan-M7 [extracellular space] <-> Losartan-N2-glucuronide / Losartan-M7 [periplasm]

706. Glucuronate transport in via proton symport Losartan-N2-glucuronide / Losartan-M7, periplasmatic (LSTNM7t2pp)
   H+ [periplasm] + Losartan-N2-glucuronide / Losartan-M7 [periplasm] -> H+ [cytosol] + Losartan-N2-glucuronide / Losartan-M7 [cytosol]

707. beta-glucuronidase reaction product export Losartan, periplasmatic (LSTNtepp)
   Losartan [cytosol] -> Losartan [periplasm]

708. Losartan diffusion extracellular to periplasm (LSTNtex)
   Losartan [extracellular space] <-> Losartan [periplasm]

709. Maltohexaose diffusion extracellular to periplasm (MALTHXtex)
   Maltohexaose [extracellular space] <-> Maltohexaose [periplasm]

710. maltohexaose transport via ABC system, periplasmatic (MALTHXabcpp)
   ATP [cytosol] + H2O [cytosol] + Maltohexaose [periplasm] -> ADP [cytosol] + H+ [cytosol] + Maltohexaose [cytosol] + phosphate [cytosol]

711. maltotriose diffusion extracellular to periplasm (MALTTRtex)
   maltotriose [extracellular space] <-> maltotriose [periplasm]

712. Maltotriose transport via ABC system, periplasmatic (MALTTRabcpp), EC 3.6.3
   ATP [cytosol] + H2O [cytosol] + maltotriose [periplasm] -> ADP [cytosol] + H+ [cytosol] + maltotriose [cytosol] + phosphate [cytosol]

713. Maltose diffusion extracellular to periplasm (MALTtex)
   Maltose [extracellular space] <-> Maltose [periplasm]

714. maltose transport via ABC system, periplasmatic (MALTabcpp), EC 3.6.3.19
   ATP [cytosol] + H2O [cytosol] + Maltose [periplasm] -> ADP [cytosol] + H+ [cytosol] + Maltose [cytosol] + phosphate [cytosol]

715. maltose transport via PEP:Pyr PTS, periplasmatic (MALTptspp)
   Maltose [periplasm] + Phosphoenolpyruvate [cytosol] -> Maltose 6-phosphate [cytosol] + Pyruvate [cytosol]

716. (S)-malate(2-) diffusion extracellular to periplasm (MAL_Ltex)
   L-malate [extracellular space] <-> L-malate [periplasm]

717. Malate transport via proton symport (2 H), periplasmatic (MALt2_2pp)
   2 H+ [periplasm] + L-malate [periplasm] -> 2 H+ [cytosol] + L-malate [cytosol]

718. D-Mannose 6-phosphate diffusion extracellular to periplasm (MAN6Ptex)
   D-Mannose 6-phosphate [extracellular space] <-> D-Mannose 6-phosphate [periplasm]

719. Mannose-6-phosphate transport via phosphate antiport, periplasmatic (MAN6Pt6_2pp)
   D-Mannose 6-phosphate [periplasm] + 2 phosphate [cytosol] -> D-Mannose 6-phosphate [cytosol] + 2 phosphate [periplasm]

720. mannotriose (beta-1,4) diffusion extracellular to periplasm (MANTRtex)
   mannotriose (beta-1,4) [extracellular space] <-> mannotriose (beta-1,4) [periplasm]

721. mannotriose transport via ABC transporter, periplasmatic (MANTRabcpp)
   ATP [cytosol] + H2O [cytosol] + mannotriose (beta-1,4) [periplasm] -> ADP [cytosol] + H+ [cytosol] + mannotriose (beta-1,4) [cytosol] + phosphate [cytosol]

722. D-Mannose diffusion extracellular to periplasm (MANtex)
   D-Mannose [extracellular space] <-> D-Mannose [periplasm]

723. mannose transport via ABC transporter, periplasmatic (MANabcpp)
   ATP [cytosol] + H2O [cytosol] + D-Mannose [periplasm] -> ADP [cytosol] + H+ [cytosol] + D-Mannose [cytosol] + phosphate [cytosol]

724. D-mannose transport via PEP:Pyr PTS, periplasmatic (MANptspp)
   D-Mannose [periplasm] + Phosphoenolpyruvate [cytosol] -> D-Mannose 6-phosphate [cytosol] + Pyruvate [cytosol]

725. Midazolam-Glucuronide diffusion extracellular to periplasm (MDZGLCtex)
   Midazolam-Glucuronide [extracellular space] <-> Midazolam-Glucuronide [periplasm]

726. Glucuronate transport in via proton symport Midazolam-glucuronide, periplasmatic (MDZGLCt2pp)
   H+ [periplasm] + Midazolam-Glucuronide [periplasm] -> H+ [cytosol] + Midazolam-Glucuronide [cytosol]

727. Midazolam Glucuronide diffusion extracellular to periplasm (MDZ_GLCtex)
   Midazolam Glucuronide [extracellular space] <-> Midazolam Glucuronide [periplasm]

728. Glucuronate transport in via proton symport Midazolam Glucuronide, periplasmatic (MDZ_GLCt2pp)
   H+ [periplasm] + Midazolam Glucuronide [periplasm] -> H+ [cytosol] + Midazolam Glucuronide [cytosol]

729. beta-glucuronidase reaction product export Midazolam, periplasmatic (MDZtepp)
   Midazolam [cytosol] -> Midazolam [periplasm]

730. Midazolam diffusion extracellular to periplasm (MDZtex)
   Midazolam [extracellular space] <-> Midazolam [periplasm]

731. Melibiose diffusion extracellular to periplasm (MELIBtex)
   Melibiose [extracellular space] <-> Melibiose [periplasm]

732. Melibiose transport in via symport, reversible, periplasmatic (MELIBt2rpp)
   H+ [periplasm] + Melibiose [periplasm] <-> H+ [cytosol] + Melibiose [cytosol]

733. methanol diffusion extracellular to periplasm (MEOHtex)
   methanol [extracellular space] <-> methanol [periplasm]

734. Methanol Diffusion, periplasmatic (MEOHt2pp)
   methanol [periplasm] <-> methanol [cytosol]

735. L-methionyl-L-alanine diffusion extracellular to periplasm (METALAtex)
   L-methionyl-L-alanine [extracellular space] <-> L-methionyl-L-alanine [periplasm]

736. L-methionyl-L-alanine transport via ABC system, periplasmatic (METALAabcpp)
   ATP [cytosol] + H2O [cytosol] + L-methionyl-L-alanine [periplasm] -> ADP [cytosol] + H+ [cytosol] + L-methionyl-L-alanine [cytosol] + phosphate [cytosol]

737. L-methionine-R-sulfoxide diffusion extracellular to periplasm (METSOX_R_Ltex)
   L-methionine-R-sulfoxide [extracellular space] <-> L-methionine-R-sulfoxide [periplasm]

738. L-methionine R-oxide transport via ABC system, periplasmatic (METSOX2abcpp)
   ATP [cytosol] + H2O [cytosol] + L-methionine-R-sulfoxide [periplasm] -> ADP [cytosol] + H+ [cytosol] + L-methionine-R-sulfoxide [cytosol] + phosphate [cytosol]

739. L-Methionine Sulfoxide diffusion extracellular to periplasm (METSOX_S_Ltex)
   L-Methionine Sulfoxide [extracellular space] <-> L-Methionine Sulfoxide [periplasm]

740. L-methionine S-oxide transport via ABC system, periplasmatic (METSOX1abcpp)
   ATP [cytosol] + H2O [cytosol] + L-Methionine Sulfoxide [periplasm] -> ADP [cytosol] + H+ [cytosol] + L-Methionine Sulfoxide [cytosol] + phosphate [cytosol]

741. D-Methionine diffusion extracellular to periplasm (MET_Dtex)
   D-Methionine [extracellular space] <-> D-Methionine [periplasm]

742. D-methionine transport via ABC system, periplasmatic (METDabcpp)
   ATP [cytosol] + H2O [cytosol] + D-Methionine [periplasm] -> ADP [cytosol] + H+ [cytosol] + D-Methionine [cytosol] + phosphate [cytosol]

743. L-methionine diffusion extracellular to periplasm (MET_Ltex)
   L-methionine [extracellular space] <-> L-methionine [periplasm]

744. L-methionine transport via ABC system, periplasmatic (METabcpp)
   ATP [cytosol] + H2O [cytosol] + L-methionine [periplasm] -> ADP [cytosol] + H+ [cytosol] + L-methionine [cytosol] + phosphate [cytosol]

745. magnesium diffusion extracellular to periplasm (MG2tex)
   magnesium [extracellular space] <-> magnesium [periplasm]

746. magnesium transport via ABC system, periplasmatic (MG2abcpp)
   ATP [cytosol] + H2O [cytosol] + magnesium [periplasm] -> ADP [cytosol] + H+ [cytosol] + magnesium [cytosol] + phosphate [cytosol]

747. magnesium transport in/out via permease (no H+), periplasmatic (MGt5pp)
   magnesium [cytosol] <-> magnesium [periplasm]

748. Misonidazole Glucuronide diffusion extracellular to periplasm (MISO_GLCtex)
   Misonidazole Glucuronide [extracellular space] <-> Misonidazole Glucuronide [periplasm]

749. Glucuronate transport in via proton symport Misonidazole Glucuronide, periplasmatic (MISO_GLCt2pp)
   H+ [periplasm] + Misonidazole Glucuronide [periplasm] -> H+ [cytosol] + Misonidazole Glucuronide [cytosol]

750. beta-glucuronidase reaction product export Misonidazole, periplasmatic (MISOtepp)
   Misonidazole [cytosol] -> Misonidazole [periplasm]

751. Misonidazole diffusion extracellular to periplasm (MISOtex)
   Misonidazole [extracellular space] <-> Misonidazole [periplasm]

752. Menaquinone Secretion/ Uptake (Menaquinone 8), periplasmatic (MK8tpp)
   Menaquinone 8 [cytosol] <-> Menaquinone 8 [periplasm]

753. Menaquinone 8 diffusion extracellular to periplasm (MQN8tex)
   Menaquinone 8 [extracellular space] <-> Menaquinone 8 [periplasm]

754. Mn2+ diffusion extracellular to periplasm (MN2tex)
   Mn2+ [extracellular space] <-> Mn2+ [periplasm]

755. manganese transport in via proton symport, periplasmatic (MNt2pp)
   H+ [periplasm] + Mn2+ [periplasm] -> H+ [cytosol] + Mn2+ [cytosol]

756. D-Mannitol diffusion extracellular to periplasm (MNLtex)
   D-Mannitol [extracellular space] <-> D-Mannitol [periplasm]

757. mannitol transport via PEP:Pyr PTS, periplasmatic (MNLptspp)
   D-Mannitol [periplasm] + Phosphoenolpyruvate [cytosol] -> D-Mannitol 1-phosphate [cytosol] + Pyruvate [cytosol]